RNA polymerase - Escherichia coli B C3029
KEGG pathway ecob03020
Organism: Escherichia coli B C3029 (Prokaryotes > Bacteria > Enterobacteria > Escherichia)
Projected from a reference pathway through KEGG orthologs, so not all of it need apply to this organism.
Class: Genetic Information Processing > Transcription

[Genes]
- rpoB (C3029_01565): DNA-directed RNA polymerase subunit beta [K03043; EC 2.7.7.6]
- C3029_01570: DNA-directed RNA polymerase subunit beta' [K03046; EC 2.7.7.6]
- C3029_20475: DNA-directed RNA polymerase subunit alpha [K03040; EC 2.7.7.6]
- rpoZ (C3029_22375): DNA-directed RNA polymerase subunit omega [K03060; EC 2.7.7.6]
